One subsystem of ec042 (PaulineGHG/aucomana), a genome-scale metabolic model of an organism or community that the file does not name: 6 reactions and 8 genes.

1. alpha-galactosidase
   stachyose + H2O => raffinose + α-D-galactopyranose  (cytosol)
   Genes: (EC042_1623) or (EC042_4485)

2. galactokinase
   ATP + α-D-galactopyranose <=> α-D-galactose 1-phosphate + ADP + H+  (cytosol)
   Genes: (EC042_2282) or (EC042_0777)

3. galactose-1-phosphate uridylyltransferase
   UDP-α-D-glucose + α-D-galactose 1-phosphate <=> UDP-α-D-galactose + α-D-glucopyranose 1-phosphate  (cytosol)
   Genes: EC042_0778

4. UDP-glucose 4-epimerase
   UDP-α-D-glucose <=> UDP-α-D-galactose  (cytosol)
   Genes: EC042_0779

5. UTP:alpha-D-hexose-1-phosphate uridylyltransferase
   UTP + H+ + α-D-galactose 1-phosphate <=> UDP-α-D-galactose + diphosphate  (cytosol)
   Genes: EC042_0778

6. UTP-glucose-1-phosphate uridylyltransferase
   α-D-glucopyranose 1-phosphate + H+ + UTP <=> UDP-α-D-glucose + diphosphate  (cytosol)
   Genes: (EC042_1291) or (EC042_2279)

Subsystem: stachyose degradation